SRR9206389.asm1 (Gibbons-Lab/2021_microbiome_course_data): Pyrimidine catabolism
Organism: an organism or community that the file does not name
3 reactions and 3 genes.
The model file names no subsystems; reactions are grouped by the subsystem or pathway that their identifiers have in BiGG, VMH, KEGG or MetaCyc, so a group may be only a fragment of its pathway.

reaction | equation | compartment | EC | gene rule | PMID
Dihydropyrimidinase (dihydrothymine) | 5,6-Dihydrothymine + H2O => 3-Ureidoisobutyrate + H+ | cytosol | 3.5.2.2 | k141_67_174 | -
Dihydrouracil dehydrogenase (NADP) | 5,6-dihydrouracil + NADP+ <=> H+ + NADPH + Uracil | cytosol | 1.3.1.2 | k141_35_121 or (k141_35_121 and k141_58_53) | -
Dihydrothymin dehydrogenase (NADP) | 5,6-Dihydrothymine + NADP+ <=> H+ + NADPH + Thymine | cytosol | 1.3.1.2 | k141_35_121 or (k141_35_121 and k141_58_53) | -

Genes: k141_67_174, k141_35_121, k141_58_53